P1_A10 (Mvgnu/glyclact): Fructose and mannose metabolism
Organism: an organism or community that the file does not name
7 reactions and 7 genes.
The model file names no subsystems; reactions are grouped by the subsystem or pathway that their identifiers have in BiGG, VMH, KEGG or MetaCyc, so a group may be only a fragment of its pathway.

1. A6PAG
   ATP + D-Galactose => ADP + D-Galactose 6-phosphate + H+  (cytosol)

2. CD6P
   CTP + D-Fructose 6-phosphate => CDP + D-Fructose 1,6-bisphosphate + H+  (cytosol)
   Genes: BGGIACJH_04589

3. DGAK
   Alpha D-glucose => D-Fructose  (cytosol)
   Genes: BGGIACJH_03148

4. D Fructose 1 phosphate D glyceraldehyde 3 phosphate lyase, EC 4.1.2.13
   D-Fructose 1-phosphate <=> Dihydroxyacetone phosphate + D-Glyceraldehyde  (cytosol)
   Genes: BGGIACJH_00621 or BGGIACJH_03181 or BGGIACJH_04592 or BGGIACJH_04862

5. ID6P
   D-Fructose 6-phosphate + ITP => D-Fructose 1,6-bisphosphate + H+ + IDP  (cytosol)
   Genes: BGGIACJH_04589

6. D sorbitol dehydrogenase  D fructose producing, EC 1.1.1.14, 1.1.1.15
   NAD+ + D-Sorbitol => D-Fructose + H+ + NADH  (cytosol)
   Genes: BGGIACJH_02604

7. UTP:D-fructose-6-phosphate 1-phosphotransferase EC:2.7.1.11
   D-Fructose 6-phosphate + UTP => D-Fructose 1,6-bisphosphate + H+ + UDP  (cytosol)
   Genes: BGGIACJH_04589